Folate metabolism in Lactobacillus paracasei LPC 37
Subsystem of AGORA2 Lactobacillus paracasei LPC 37, a genome-scale metabolic model of Lactobacillus paracasei LPC 37, version 2.01. It holds 19 reactions and 17 genes.
Reactions are grouped by the subsystem they have in other AGORA2 strains.

reaction | equation | compartment | EC | gene rule | PMID
5MTHFGLUNFT: 5-Formyltetrahydrofolate:L-glutamate N-formiminotransferase | 5-formyltetrahydrofolate(2-) + L-glutamate <-> H+ + N-Formyl-L-glutamate + 5,6,7,8-Tetrahydrofolate | cytoplasm | - | WP_003564700.1 or LCALPC37_RS10600 | -
DHFR: Dihydrofolate Reductase | 7,8-Dihydrofolate + H+ + NADPH <-> NADP+ + 5,6,7,8-Tetrahydrofolate | cytoplasm | 1.5.1.3 | 1051656.3.2938_12.peg | -
FPGS_tm: TetrahydrofolateL-glutamate gamma-ligase (ADP-forming) | ATP + L-glutamate + 5,6,7,8-Tetrahydrofolate -> ADP + H+ + phosphate + Tetrahydrofolyl-[Glu](2) | cytoplasm | 6.3.2.17 | 1051656.3.2514_11_19.peg | -
FTHFL: Formate-Tetrahydrofolate Ligase | ATP + Formate + 5,6,7,8-Tetrahydrofolate -> 10-Formyltetrahydrofolate + ADP + phosphate | cytoplasm | 6.3.2.17 | WP_003584453.1 or LCALPC37_RS00215 | -
FPGS7: Folylpolyglutamate Synthetase (10Fthf) | 10-Formyltetrahydrofolate + ATP + 4 L-glutamate -> 10-formyltetrahydrofolate-[Glu](5) + ADP + 3 H2O + H+ + phosphate | cytoplasm | 6.3.2.17 | LCALPC37_RS02555 and LCALPC37_RS02555 | -
MTHFC: Methenyltetrahydrofolate Cyclohydrolase | H2O + 5,10-Methenyltetrahydrofolate <-> 10-Formyltetrahydrofolate + H+ | cytoplasm | 3.5.4.9 | LCALPC37_RS00215 or WP_003584453.1 or (LCALPC37_RS10535 and LCALPC37_RS10535) | -
GLUFORT: Glutamate formiminotransferase (EC 2.1.2.5) @ Glutamate formyltransferase | 5-Formiminotetrahydrofolate + L-glutamate <-> N-Formimidoyl-L-glutamate + H+ + 5,6,7,8-Tetrahydrofolate | cytoplasm | 2.1.2.5 | WP_003564700.1 or LCALPC37_RS10600 | -
GLYCL: Glycine Cleavage System | Glycine + NAD+ + 5,6,7,8-Tetrahydrofolate -> CO2 + 5,10-Methylenetetrahydrofolate + NADH + Ammonium | cytoplasm | 2.1.2.10 | LCALPC37_RS13430 or WP_003584859.1 | -
METFR: methylenetetrahydrofolate reductase NADPH2 | 5-Methyltetrahydrofolate + NADP+ <-> 2 H+ + 5,10-Methylenetetrahydrofolate + NADPH | cytoplasm | 1.5.1.20 | LCALPC37_RS03200 | -
MTHFD: Methylenetetrahydrofolate Dehydrogenase (NADP) | 5,10-Methylenetetrahydrofolate + NADP+ <-> 5,10-Methenyltetrahydrofolate + NADPH | cytoplasm | 1.5.1.5 | LCALPC37_RS10535 and LCALPC37_RS10535 | -
FOMETR: aminomethyltransferase | 5-formyltetrahydrofolate(2-) + H+ <-> H2O + 5,10-Methenyltetrahydrofolate | cytoplasm | - | LCALPC37_RS13430 or WP_003584859.1 | -
THFHL: rxn03005 | N2-Formyl-N1-(5-phospho-D-ribosyl)glycinamide + 2 H+ + 5,6,7,8-Tetrahydrofolate <-> N1-(5-Phospho-D-ribosyl)glycinamide + H2O + 5,10-Methenyltetrahydrofolate | cytoplasm | - | LCALPC37_RS13430 or WP_003584859.1 | -
AKP1: alkaline phosphatase (Dihydroneopterin) | 7,8-dihydroneopterin 3-triphosphate(4-) + 3 H2O -> Dihydroneopterin + 2 H+ + 3 phosphate | cytoplasm | 3.1.3.1 | - | -
DHNPA: dihydroneopterin aldolase | Dihydroneopterin -> 2-Amino-4-hydroxy-6-hydroxymethyl-7,8-dihydropteridine + glycolaldehyde | cytoplasm | 4.1.2.25 | - | -
DHPS: dihydropteroate synthase | 2-Amino-4-hydroxy-6-hydroxymethyl-7,8-dihydropteridine + 4-Aminobenzoate -> Dihydropteroate + H2O | cytoplasm | 2.5.1.15 | - | -
DHFS: dihydrofolate synthase | ATP + Dihydropteroate + L-glutamate -> ADP + 7,8-Dihydrofolate + H+ + phosphate | cytoplasm | 6.3.2.12 | 1051656.3.2514_11_19.peg | -
DHFOR2: dihydrofolate reductase | 7,8-Dihydrofolate + NADP+ <-> Folate + NADPH | cytoplasm | 1.5.1.3 | LCALPC37_RS00575 or WP_003570293.1 | -
DAPMDH: Meso-diaminopimelate D-dehydrogenase | meso-2,6-Diaminoheptanedioate + H2O + NADP+ <-> H+ + L-2-Amino-6-oxopimelate + NADPH + Ammonium | cytoplasm | 1.4.1.16 | 1051656.3.1511.peg | -
FTHFCL: 5-Formethyltetrahydrofolate Cyclo-Ligase | 5-formyltetrahydrofolate(2-) + ATP -> ADP + 5,10-Methenyltetrahydrofolate + phosphate | cytoplasm | 6.3.3.2 | LCALPC37_RS02645 or WP_003569255.1 or WP_003606617.1 | -